# Styrene degradation - Acidovorax sp. 1608163
KEGG pathway acio00643
Organism: Acidovorax sp. 1608163 (Prokaryotes > Bacteria > Betaproteobacteria > Acidovorax)
Projected from a reference pathway through KEGG orthologs, so not all of it need apply to this organism.
Only part of this genome's gene assignments is listed here.
Class: Metabolism > Xenobiotics biodegradation and metabolism

Reactions:
- 4-Maleylacetoacetate <=> 4-Fumarylacetoacetate (R03181, EC 5.2.1.2). Catalysed by maleylacetoacetate isomerase: maiA (EAG14_09935).
- 4-Fumarylacetoacetate => Fumarate + Acetoacetate. Acetoacetate + Fumarate <=> 4-Fumarylacetoacetate + H2O (R01364, EC 3.7.1.2). Catalysed by fumarylacetoacetate (FAA) hydrolase: EAG14_19590.
- Acrylamide => Acrylic acid. Acrylic acid + Ammonia <=> Acrylamide + H2O (R05551, EC 3.5.1.4). Catalysed by amidase: EAG14_10895, EAG14_22280.
- 2-Phenylacetamide => Phenylacetic acid. 2-Phenylacetamide + H2O <=> Phenylacetic acid + Ammonia (R02540, EC 3.5.1.4). Catalysed by amidase: EAG14_10895, EAG14_22280.
